Glutathione metabolism in Mus musculus
Subsystem of Mus musculus (SchroederLabWSU/ecMMU1868-TPS), a genome-scale metabolic model of Mus musculus. It holds 58 reactions and 20 genes.

1. Alanyl aminopeptidase (cys-gly) (AMPTASECG), EC 3.4.11.1, 3.4.11.2, 3.4.11.23, 3.4.13.-, 3.4.13.18
   L-Cysteinylglycine + H2O -> L-Cysteine + Glycine  (cytoplasm)
   Genes: Anpep

2. Gamma-glutamylcysteine synthetase (GLUCYS), EC 6.3.2.2
   ATP + L-Cysteine + L-Glutamate -> ADP + Gamma-L-Glutamyl-L-Cysteine + H+ + Orthophosphate  (cytoplasm)
   Genes: Gclc and Gclm

3. Glutathione synthetase (GTHS), EC 6.3.2.3
   ATP + Gamma-L-Glutamyl-L-Cysteine + Glycine -> ADP + Reduced Glutathione + H+ + Orthophosphate  (cytoplasm)
   Genes: Gss

4. Glutathione-disulfide reductase (reversible) (GDR_REV), EC 1.8.1.7
   2 Reduced Glutathione + NAD+ -> Glutathione Disulfide (Oxidized Glutathione) + H+ + NADH  (cytoplasm)
   Genes: Gsr

5. Glutathione-disulfide reductase (GDR), EC 1.8.1.7
   Glutathione Disulfide (Oxidized Glutathione) + H+ + NADH -> 2 Reduced Glutathione + NAD+  (cytoplasm)
   Genes: Gsr

6. Glutathione peridoxase (GTHPi_EXP_1), EC 1.11.1.9
   2 Reduced Glutathione + Hydrogen Peroxide -> Glutathione Disulfide (Oxidized Glutathione) + 2 H2O  (cytoplasm)
   Genes: Prdx2

7. Glutathione peridoxase (GTHPi_EXP_2), EC 1.11.1.9
   2 Reduced Glutathione + Hydrogen Peroxide -> Glutathione Disulfide (Oxidized Glutathione) + 2 H2O  (cytoplasm)
   Genes: Prdx1

8. Glutathione peridoxase (GTHPi_EXP_3), EC 1.11.1.9
   2 Reduced Glutathione + Hydrogen Peroxide -> Glutathione Disulfide (Oxidized Glutathione) + 2 H2O  (cytoplasm)
   Genes: Gpx2

9. Glutathione peridoxase (GTHPi_EXP_4), EC 1.11.1.9
   2 Reduced Glutathione + Hydrogen Peroxide -> Glutathione Disulfide (Oxidized Glutathione) + 2 H2O  (cytoplasm)
   Genes: Gpx1

10. Glutathione peridoxase (GTHPi_EXP_5), EC 1.11.1.9
   2 Reduced Glutathione + Hydrogen Peroxide -> Glutathione Disulfide (Oxidized Glutathione) + 2 H2O  (cytoplasm)
   Genes: Gpx4

11. Glutathione hydralase (periplasmic) (GTHRDH_syn_EXP_1), EC 3.4.19.13
   Reduced Glutathione + H2O -> L-Cysteinylglycine + L-Glutamate  (cytoplasm)
   Genes: Ggt5

12. Glutathione hydralase (periplasmic) (reversible) (GTHRDH_syn_REV_EXP_1), EC 3.4.19.13
   L-Cysteinylglycine + L-Glutamate -> Reduced Glutathione + H2O  (cytoplasm)
   Genes: Ggt5

13. Glutathione hydralase (periplasmic) (GTHRDH_syn_EXP_2), EC 3.4.19.13
   Reduced Glutathione + H2O -> L-Cysteinylglycine + L-Glutamate  (cytoplasm)
   Genes: Ggt1

14. Glutathione hydralase (periplasmic) (reversible) (GTHRDH_syn_REV_EXP_2), EC 3.4.19.13
   L-Cysteinylglycine + L-Glutamate -> Reduced Glutathione + H2O  (cytoplasm)
   Genes: Ggt1

15. Glutathione hydralase (periplasmic) (GTHRDH_syn_EXP_3), EC 3.4.19.13
   Reduced Glutathione + H2O -> L-Cysteinylglycine + L-Glutamate  (cytoplasm)
   Genes: Ggt7

16. Glutathione hydralase (periplasmic) (reversible) (GTHRDH_syn_REV_EXP_3), EC 3.4.19.13
   L-Cysteinylglycine + L-Glutamate -> Reduced Glutathione + H2O  (cytoplasm)
   Genes: Ggt7

17. Glutathione hydralase (periplasmic) (GTHRDH_syn_EXP_4), EC 3.4.19.13
   Reduced Glutathione + H2O -> L-Cysteinylglycine + L-Glutamate  (cytoplasm)
   Genes: Ggt6

18. Glutathione hydralase (periplasmic) (reversible) (GTHRDH_syn_REV_EXP_4), EC 3.4.19.13
   L-Cysteinylglycine + L-Glutamate -> Reduced Glutathione + H2O  (cytoplasm)
   Genes: Ggt6

19. Glutathione hydralase (periplasmic) (GTHRDH_syn_EXP_5), EC 3.4.19.13
   Reduced Glutathione + H2O -> L-Cysteinylglycine + L-Glutamate  (cytoplasm)
   Genes: Ggt5

20. Glutathione hydralase (periplasmic) (reversible) (GTHRDH_syn_REV_EXP_5), EC 3.4.19.13
   L-Cysteinylglycine + L-Glutamate -> Reduced Glutathione + H2O  (cytoplasm)
   Genes: Ggt5

21. Glutathione hydralase (periplasmic) (GTHRDH_syn_EXP_6), EC 3.4.19.13
   Reduced Glutathione + H2O -> L-Cysteinylglycine + L-Glutamate  (cytoplasm)
   Genes: Ggt1

22. Glutathione hydralase (periplasmic) (reversible) (GTHRDH_syn_REV_EXP_6), EC 3.4.19.13
   L-Cysteinylglycine + L-Glutamate -> Reduced Glutathione + H2O  (cytoplasm)
   Genes: Ggt1

23. Glutathione hydralase (periplasmic) (GTHRDH_syn_EXP_7), EC 3.4.19.13
   Reduced Glutathione + H2O -> L-Cysteinylglycine + L-Glutamate  (cytoplasm)
   Genes: Ggt7

24. Glutathione hydralase (periplasmic) (reversible) (GTHRDH_syn_REV_EXP_7), EC 3.4.19.13
   L-Cysteinylglycine + L-Glutamate -> Reduced Glutathione + H2O  (cytoplasm)
   Genes: Ggt7

25. Glutathione hydralase (periplasmic) (GTHRDH_syn_EXP_8), EC 3.4.19.13
   Reduced Glutathione + H2O -> L-Cysteinylglycine + L-Glutamate  (cytoplasm)
   Genes: Ggt6 and Ggt1

26. Glutathione hydralase (periplasmic) (reversible) (GTHRDH_syn_REV_EXP_8), EC 3.4.19.13
   L-Cysteinylglycine + L-Glutamate -> Reduced Glutathione + H2O  (cytoplasm)
   Genes: Ggt6 and Ggt1

27. Glutathione transport into mitochondria (GTHRDt)
   ATP [cytoplasm] + Reduced Glutathione [cytoplasm] + H2O [cytoplasm] -> ADP [cytoplasm] + Reduced Glutathione [mitochondrion] + H+ [cytoplasm] + Orthophosphate [cytoplasm]

28. Glutathione-disulfide reductase, mitochondria (reversible) (GDRm_REV), EC 1.8.1.7
   2 Reduced Glutathione + NAD+ -> Glutathione Disulfide (Oxidized Glutathione) + H+ + NADH  (mitochondrion)
   Genes: Gsr

29. Glutathione-disulfide reductase, mitochondria (GDRm), EC 1.8.1.7
   Glutathione Disulfide (Oxidized Glutathione) + H+ + NADH -> 2 Reduced Glutathione + NAD+  (mitochondrion)
   Genes: Gsr

30. Glutathione peroxidase  mitochondria (GTHPm_EXP_1), EC 1.11.1.9
   2 Reduced Glutathione + Hydrogen Peroxide -> Glutathione Disulfide (Oxidized Glutathione) + 2 H2O  (mitochondrion)
   Genes: Prdx3

31. Glutathione peroxidase  mitochondria (GTHPm_EXP_2), EC 1.11.1.9
   2 Reduced Glutathione + Hydrogen Peroxide -> Glutathione Disulfide (Oxidized Glutathione) + 2 H2O  (mitochondrion)
   Genes: Gpx4

32. Glutathione peroxidase  mitochondria (GTHPm_EXP_3), EC 1.11.1.9
   2 Reduced Glutathione + Hydrogen Peroxide -> Glutathione Disulfide (Oxidized Glutathione) + 2 H2O  (mitochondrion)
   Genes: Gpx1

33. G-glutamyltransferase (e) (GTMLTe)
   L-Alanine [cytoplasm] + Reduced Glutathione [cytoplasm] -> L-Cysteinylglycine [extracellular] + 5-L-Glutamyl-L-Alanine [extracellular]
   Genes: Ggt1

34. Alanyl aminopeptidase (cys-gly) (e) (AMPTASECGe), EC 3.4.11.1, 3.4.11.2, 3.4.11.23, 3.4.13.-, 3.4.13.18
   L-Cysteinylglycine + H2O -> L-Cysteine + Glycine  (extracellular)
   Genes: Anpep

35. Gamma glutamyltransferase (reversible) (GGTAe2_REV_EXP_1), EC 3.4.19.13
   L-Cysteinylglycine + L-Glutamate -> Reduced Glutathione + H2O  (extracellular)
   Genes: Ggt5

36. Gamma glutamyltransferase (GGTAe2_EXP_1), EC 3.4.19.13
   Reduced Glutathione + H2O -> L-Cysteinylglycine + L-Glutamate  (extracellular)
   Genes: Ggt5

37. Gamma glutamyltransferase (reversible) (GGTAe2_REV_EXP_2), EC 3.4.19.13
   L-Cysteinylglycine + L-Glutamate -> Reduced Glutathione + H2O  (extracellular)
   Genes: Ggt1

38. Gamma glutamyltransferase (GGTAe2_EXP_2), EC 3.4.19.13
   Reduced Glutathione + H2O -> L-Cysteinylglycine + L-Glutamate  (extracellular)
   Genes: Ggt1

39. Gamma glutamyltransferase (reversible) (GGTAe2_REV_EXP_3), EC 3.4.19.13
   L-Cysteinylglycine + L-Glutamate -> Reduced Glutathione + H2O  (extracellular)
   Genes: Ggt7

40. Gamma glutamyltransferase (GGTAe2_EXP_3), EC 3.4.19.13
   Reduced Glutathione + H2O -> L-Cysteinylglycine + L-Glutamate  (extracellular)
   Genes: Ggt7

41. Gamma glutamyltransferase (reversible) (GGTAe2_REV_EXP_4), EC 3.4.19.13
   L-Cysteinylglycine + L-Glutamate -> Reduced Glutathione + H2O  (extracellular)
   Genes: Ggt6

42. Gamma glutamyltransferase (GGTAe2_EXP_4), EC 3.4.19.13
   Reduced Glutathione + H2O -> L-Cysteinylglycine + L-Glutamate  (extracellular)
   Genes: Ggt6

43. Gamma glutamyltransferase (reversible) (GGTAe2_REV_EXP_5), EC 3.4.19.13
   L-Cysteinylglycine + L-Glutamate -> Reduced Glutathione + H2O  (extracellular)
   Genes: Ggt5

44. Gamma glutamyltransferase (GGTAe2_EXP_5), EC 3.4.19.13
   Reduced Glutathione + H2O -> L-Cysteinylglycine + L-Glutamate  (extracellular)
   Genes: Ggt5

45. Gamma glutamyltransferase (reversible) (GGTAe2_REV_EXP_6), EC 3.4.19.13
   L-Cysteinylglycine + L-Glutamate -> Reduced Glutathione + H2O  (extracellular)
   Genes: Ggt1

46. Gamma glutamyltransferase (GGTAe2_EXP_6), EC 3.4.19.13
   Reduced Glutathione + H2O -> L-Cysteinylglycine + L-Glutamate  (extracellular)
   Genes: Ggt1

47. Gamma glutamyltransferase (reversible) (GGTAe2_REV_EXP_7), EC 3.4.19.13
   L-Cysteinylglycine + L-Glutamate -> Reduced Glutathione + H2O  (extracellular)
   Genes: Ggt7

48. Gamma glutamyltransferase (GGTAe2_EXP_7), EC 3.4.19.13
   Reduced Glutathione + H2O -> L-Cysteinylglycine + L-Glutamate  (extracellular)
   Genes: Ggt7

49. Gamma glutamyltransferase (reversible) (GGTAe2_REV_EXP_8), EC 3.4.19.13
   L-Cysteinylglycine + L-Glutamate -> Reduced Glutathione + H2O  (extracellular)
   Genes: Ggt6 and Ggt1

50. Gamma glutamyltransferase (GGTAe2_EXP_8), EC 3.4.19.13
   Reduced Glutathione + H2O -> L-Cysteinylglycine + L-Glutamate  (extracellular)
   Genes: Ggt6 and Ggt1

51. Glutathione peroxidase (GTHPe_EXP_1), EC 1.11.1.9
   2 Reduced Glutathione + Hydrogen Peroxide -> Glutathione Disulfide (Oxidized Glutathione) + 2 H2O  (extracellular)
   Genes: Gpx3

52. Glutathione peroxidase (GTHPe_EXP_2), EC 1.11.1.9
   2 Reduced Glutathione + Hydrogen Peroxide -> Glutathione Disulfide (Oxidized Glutathione) + 2 H2O  (extracellular)
   Genes: Gpx6

53. Glutathione peroxidase (GTHPe_EXP_3), EC 1.11.1.9
   2 Reduced Glutathione + Hydrogen Peroxide -> Glutathione Disulfide (Oxidized Glutathione) + 2 H2O  (extracellular)
   Genes: Gpx7

54. Glutathione peroxidase (GTHPe_EXP_4), EC 1.11.1.9
   2 Reduced Glutathione + Hydrogen Peroxide -> Glutathione Disulfide (Oxidized Glutathione) + 2 H2O  (extracellular)
   Genes: Gpx2

55. Glutathione peroxidase (GTHPe_EXP_5), EC 1.11.1.9
   2 Reduced Glutathione + Hydrogen Peroxide -> Glutathione Disulfide (Oxidized Glutathione) + 2 H2O  (extracellular)
   Genes: Gpx1

56. Gamma-glutamylcyclotransferase (GGLUCT)
   5-L-Glutamyl-L-Alanine [extracellular] -> 5-Oxoprolinate [cytoplasm] + L-Alanine [cytoplasm]
   Genes: Ggct

57. 5-Oxoproline amidohydrolase (ATP-hydrolysing) (ir) (OPAH), EC 3.5.2.9
   5-Oxoprolinate + ATP + 2 H2O -> ADP + L-Glutamate + H+ + Orthophosphate  (cytoplasm)
   Genes: Oplah

58. (5-L-Glutamyl)-L-amino-acid 5-glutamyltransferase (cyclizing) Glutathione metabolism EC:2.3.2.4 (r0568)
   Gamma-L-Glutamyl-L-Cysteine -> 5-Oxoprolinate + L-Cysteine  (cytoplasm)
   Genes: Ggct

Genes: Anpep, Gsr, Ggct, Ggt5, Ggt1, Ggt7, Ggt6, Gclc, Gclm, Gpx3, Gpx6, Gpx7, Gpx2, Gpx1, Prdx2, Prdx1, Gpx4, Prdx3, Gss, Oplah